Cysteine and methionine metabolism in Staphylococcus aureus (strain 04-02981)
Subsystem of Path2Models BMID000000142466, a genome-scale metabolic model of Staphylococcus aureus (strain 04-02981). It holds 20 reactions and 19 genes.
The model assigns no subsystems; reactions are grouped by the KEGG pathway of their KEGG reaction, so a group may be only a fragment of its pathway. Arrows are two-way because the pipeline did not curate directions.

reaction | equation | compartment | EC | gene rule | PMID
ATP:L-aspartate 4-phosphotransferase | ATP + L-aspartate(1-) ⇌ 4-phosphonato-L-aspartic acid(2-) + ADP | intracellular | 2.7.2.4 | SA2981_1282 or SA2981_1347 | -
L-Aspartate-4-semialdehyde:NADP+ oxidoreductase (phosphorylating) | H(+) + 4-phosphonato-L-aspartic acid(2-) + NADPH ⇌ L-aspartate 4-semialdehyde + NADP(+) + phosphate | intracellular | 1.2.1.11 | SA2981_1348 | -
L-Homoserine:NAD+ oxidoreductase | H(+) + NADH(2-) + L-aspartate 4-semialdehyde ⇌ L-homoserine zwitterion + NAD(+) | intracellular | 1.1.1.3 | SA2981_1283 | -
L-homoserine:NADP+ oxidoreductase | H(+) + L-aspartate 4-semialdehyde + NADPH ⇌ L-homoserine zwitterion + NADP(+) | intracellular | 1.1.1.3 | SA2981_1283 | -
Acetyl-CoA:L-homoserine O-acetyltransferase | CoA + O-acetyl-L-homoserine zwitterion ⇌ acetyl-CoA(4-) + L-homoserine zwitterion | intracellular | 2.3.1.31 | SA2981_0012 | -
acetyl-CoA:L-serine O-acetyltransferase | CoA + O-acetyl-L-serine zwitterion ⇌ acetyl-CoA(4-) + L-serine | intracellular | 2.3.1.30 | SA2981_0504 | -
L-Serine hydro-lyase | 2-aminoacrylic acid + H2O ⇌ L-serine | intracellular | 4.3.1.17 | SA2981_2466 or SA2981_2467 | -
3-Mercaptolactate:NAD+ oxidoreductase | H(+) + NADH(2-) + 3-mercaptopyruvate ⇌ NAD(+) + 3-Mercaptolactate | intracellular | 1.1.1.27 | SA2981_0241 or SA2981_2540 | -
Methylthioadenosine methylthioribohydrolase | adenine + 5-S-methyl-5-thio-alpha-D-ribofuranose ⇌ 5'-S-methyl-5'-thioadenosine + H2O | intracellular | 3.2.2.16, 3.2.2.9 | SA2981_1557 | -
L-cystathionine L-homocysteine-lyase (deaminating; pyruvate-forming) | H2O + L-cystathionine dizwitterion ⇌ homocysteine zwitterion + NH4(+) + pyruvate | intracellular | 4.4.1.8 | SA2981_0356 | -
5-Methyltetrahydropteroyltri-L-glutamate:L-homocysteine S-methyltransferase | homocysteine zwitterion + 5-methyltetrahydropteroyltri-L-glutamate(4-) ⇌ tetrahydropteroyltri-L-glutamate(4-) + L-methionine zwitterion | intracellular | 2.1.1.14 | SA2981_0354 or SA2981_0355 | -
ATP:L-methionine S-adenosyltransferase | H2O + ATP + L-methionine zwitterion ⇌ diphosphate(3-) + S-adenosyl-L-methionine + phosphate | intracellular | 2.5.1.6 | SA2981_1745 | -
S-Adenosyl-L-methionine:L-homocysteine S-methyltransferase | H(+) + S-adenosyl-L-homocysteine + L-methionine zwitterion ⇌ homocysteine zwitterion + S-adenosyl-L-methionine | intracellular | 2.1.1.-, 2.1.1.10 | SA2981_0355 or SA2981_0354 | -
S-(5-deoxy-D-ribos-5-yl)-L-homocysteine homocysteine-lyase [(4S)-4,5-dihydroxypentan-2,3-dione-forming] | homocysteine zwitterion + (S)-4,5-dihydroxypentane-2,3-dione ⇌ S-(5-deoxy-D-ribos-5-yl)-L-homocysteine zwitterion | intracellular | 4.4.1.21 | SA2981_2074 | -
S-Adenosyl-L-homocysteine homocysteinylribohydrolase | adenine + S-(5-deoxy-D-ribos-5-yl)-L-homocysteine zwitterion ⇌ S-adenosyl-L-homocysteine + H2O | intracellular | 3.2.2.9 | SA2981_1557 | -
5-Methyltetrahydrofolate:L-homocysteine S-methyltransferase | L-methionine zwitterion + (6S)-5,6,7,8-tetrahydrofolate ⇌ homocysteine zwitterion + 5-methyltetrahydrofolate(2-) | intracellular | 2.1.1.13, 2.1.1.14 | SA2981_0354 or SA2981_0355 | -
Trimethylaminoacetate:L-homosysteine S-methyltransferase | homocysteine zwitterion + betaine ⇌ N,N-dimethylglycine zwitterion + L-methionine zwitterion | intracellular | 2.1.1.5 | SA2981_0354 or SA2981_0355 | -
L-Cystine L-Cysteine-lyase (deaminating) | H2O + L-cystine zwitterion ⇌ NH4(+) + pyruvate + 3-disulfanyl-L-alanine zwitterion | intracellular | 4.4.1.1, 4.4.1.8 | SA2981_0356 | -
L-Cysteine hydrogen-sulfide-lyase (deaminating; pyruvate-forming) | H2O + L-cysteine zwitterion ⇌ H(+) + NH4(+) + pyruvate + hydrogen sulfide | intracellular | 4.1.99.1, 4.4.1.1, 4.4.1.8 | SA2981_0356 | -
O3-acetyl-L-serine:hydrogen-sulfide 2-amino-2-carboxyethyltransferase | acetate + L-cysteine zwitterion ⇌ O-acetyl-L-serine zwitterion + hydrogen sulfide | intracellular | 2.5.1.47, 2.5.1.49, 2.5.1.65, 4.2.99.8 | SA2981_0117 or SA2981_0435 or SA2981_0488 | -